guanosine ribonucleotides de novo biosynthesis in an organism or community that the file does not name
Subsystem of akk_GCF_026072915.1 (Zhangjyfree/fast-mic-manuscript), a genome-scale metabolic model of an organism or community that the file does not name. It holds 6 reactions and 3 genes.

1. IMP:NAD+ oxidoreductase (rxn00834_c0), EC 1.1.1.205
   H2O + NAD + IMP <=> H+ + NADH + XMP  (cytosol)
   Genes: NZ_AP025943_1_1086

2. Xanthosine-5'-phosphate:ammonia ligase (AMP-forming) (rxn00916_c0), EC 6.3.5.2
   NH3 + ATP + XMP => PPi + 3 H+ + AMP + GMP  (cytosol)
   Genes: NZ_AP025943_1_1085

3. Xanthosine-5'-phosphate:L-glutamine amido-ligase (AMP-forming) (rxn00917_c0), EC 6.3.5.2
   H2O + ATP + L-Glutamine + XMP => PPi + 3 H+ + AMP + L-Glutamate + GMP  (cytosol)
   Genes: NZ_AP025943_1_1085

4. ATP:(d)GMP phosphotransferase (rxn01509_c0), EC 2.7.4.12, 2.7.4.13, 2.7.4.9
   H+ + ATP + dGMP <=> ADP + dGDP  (cytosol)
   Genes: NZ_AP025943_1_2260

5. 6-thioinosine 5'-monophosphate:NAD+ oxidoreductase (rxn11768_c0), EC 1.1.1.205
   H2O + NAD + 6-Thioinosine 5'-monophosphate <=> H+ + NADH + 6-Thioxanthine 5'-monophosphate  (cytosol)
   Genes: NZ_AP025943_1_1086

6. 6-thioxanthine 5'-monophosphate:L-glutamine amido-ligase (AMP-forming) (rxn11772_c0), EC 6.3.5.2
   H2O + ATP + L-Glutamine + 6-Thioxanthine 5'-monophosphate => PPi + 3 H+ + AMP + L-Glutamate + 6-Thioguanosine monophosphate  (cytosol)
   Genes: NZ_AP025943_1_1085